One subsystem of Ca. Dehalobacter alkaniphilus DAD (LMSE/Dehalobacter_modelling), a genome-scale metabolic model of an organism or community that the file does not name: 4 reactions.
The model file names no subsystems; reactions are grouped by the subsystem or pathway that their identifiers have in BiGG, VMH, KEGG or MetaCyc, so a group may be only a fragment of its pathway.

1. Formate Dehydrogenase (menaquinone-8) (periplasm)
   Formate [periplasm] + H+ [periplasm] + Menaquinone 8 [compartment i] -> CO2 [periplasm] + Menaquinol 8 [compartment i]

2. NADH dehydrogenase (menaquinone-8 & 3 protons) (periplasm), EC 1.6.5.3
   5 H+ [cytosol] + Menaquinone 8 [compartment i] + NADH [cytosol] -> 4 H+ [periplasm] + Menaquinol 8 [compartment i] + NAD [cytosol] Closed in the default model.

3. coupling factors (F0, F1 and CF1), EC 3.6.3.14
   ADP [cytosol] + 4 H+ [periplasm] + Phosphate [cytosol] <-> ATP [cytosol] + H2O [cytosol] + 3 H+ [cytosol]

4. Thioredoxin reductase (NADPH), EC 1.8.1.9, 1.6.4.5
   H+ + NADPH + Oxidized thioredoxin <-> NADP + Reduced thioredoxin  (cytosol)

Subsystem: Oxidative Phosphorylation